Steroid metabolism in Escherichia coli KTE237
Subsystem of AGORA2 Escherichia coli KTE237, a genome-scale metabolic model of Escherichia coli KTE237, version 2.01. It holds 3 reactions and 5 genes.

- 25(S)-trihydroxycoprostanoyl-CoA + NAD+ <-> 3a,7a-Dihydroxy-5b-24-oxocholestanoyl-CoA + H+ + NADH in the cytosol. 3alpha,7alpha,24-trihydroxy-5beta-cholestanoyl-CoA oxidoreductase (NAD), encoded by A199_RS10640 or A199_RS02265.
- 11-deoxycorticosterone <-> 20-Hydroxy-3-oxopregn-4-en-21-al in the cytosol. 11-Deoxycorticosterone ketol-isomerase, encoded by A199_RS08320 or WP_001551570.1.
- 20-hydroxycholesterol + H+ + NADPH + O2 -> 17Alpha,20Alpha-Dihydroxycholesterol + H2O + NADP+ in the cytosol. 20Alpha-Hydroxycholesterol, Hydrogen-Donor:Oxygen Oxidoreductase (17-Alpha-Hydroxylating) (EC 1.14.99.9), encoded by WP_000105636.1.

Genes: A199_RS10640, A199_RS02265, A199_RS08320, WP_001551570.1, WP_000105636.1